Transport, extracellular in an organism or community that the file does not name (part 3 of 4)
Subsystem of Skeletal Muscle ['T1(81429)'] (ACabbia/tissueModels-distance), a genome-scale metabolic model of an organism or community that the file does not name. It holds 605 reactions and 141 genes.
The model file names no subsystems; reactions are grouped by the subsystem or pathway that their identifiers have in BiGG, VMH, KEGG or MetaCyc, so a group may be only a fragment of its pathway.

- L-isoleucine [extracellular space] + L-lysinium(1+) [cytoplasm] + sodium(1+) [extracellular space] → L-isoleucine [cytoplasm] + L-lysinium(1+) [extracellular space] + sodium(1+) [cytoplasm]. Y+LAT2 Utilized transport, encoded by HGNC:11064.
- L-isoleucine [cytoplasm] + sodium(1+) [extracellular space] + L-threonine [extracellular space] → L-isoleucine [extracellular space] + sodium(1+) [cytoplasm] + L-threonine [cytoplasm]. Y+LAT2 Utilized transport, encoded by HGNC:11064.
- L-argininium(1+) [cytoplasm] + L-isoleucine [extracellular space] + sodium(1+) [extracellular space] → L-argininium(1+) [extracellular space] + L-isoleucine [cytoplasm] + sodium(1+) [cytoplasm]. Y+LAT2 Utilized transport, encoded by HGNC:11064.
- L-isoleucine [extracellular space] + sodium(1+) [extracellular space] + ornithine [cytoplasm] → L-isoleucine [cytoplasm] + sodium(1+) [cytoplasm] + ornithine [extracellular space]. Y+LAT2 Utilized transport, encoded by HGNC:11064.
- L-histidine [cytoplasm] + L-isoleucine [extracellular space] + sodium(1+) [extracellular space] → L-histidine [extracellular space] + L-isoleucine [cytoplasm] + sodium(1+) [cytoplasm]. Y+LAT2 Utilized transport, encoded by HGNC:11064.
- L-citrulline [cytoplasm] + L-isoleucine [extracellular space] + sodium(1+) [extracellular space] → L-citrulline [extracellular space] + L-isoleucine [cytoplasm] + sodium(1+) [cytoplasm]. Y+LAT2 Utilized transport, encoded by HGNC:11064.
- sodium(1+) [extracellular space] + L-serine [extracellular space] + L-threonine [cytoplasm] → sodium(1+) [cytoplasm] + L-serine [cytoplasm] + L-threonine [extracellular space]. L-serine/L-threonine Na-dependent exchange (Ser-L in), encoded by HGNC:10942 or HGNC:10943.
- sodium(1+) [extracellular space] + L-serine [cytoplasm] + L-threonine [extracellular space] → sodium(1+) [cytoplasm] + L-serine [extracellular space] + L-threonine [cytoplasm]. L-serine/L-threonine Na-dependent exchange (Thr-L in), encoded by HGNC:10942 or HGNC:10943.
- sodium(1+) [extracellular space] + L-serine [extracellular space] → sodium(1+) [cytoplasm] + L-serine [cytoplasm]. L-serine via sodium symport, encoded by HGNC:11047 or HGNC:13447 or HGNC:13448 or (HGNC:13557 and HGNC:27960) or HGNC:14679 or (HGNC:27960 and HGNC:29437).
- sodium(1+) [extracellular space] + L-serine [cytoplasm] + L-tryptophan [extracellular space] → sodium(1+) [cytoplasm] + L-serine [extracellular space] + L-tryptophan [cytoplasm]. Y+LAT2 Utilized transport, encoded by HGNC:11064.
- sodium(1+) [extracellular space] + L-serine [extracellular space] + L-tryptophan [cytoplasm] → sodium(1+) [cytoplasm] + L-serine [cytoplasm] + L-tryptophan [extracellular space]. Y+LAT2 Utilized transport, encoded by HGNC:11064.
- sodium(1+) [extracellular space] + L-phenylalanine [extracellular space] + L-serine [cytoplasm] → sodium(1+) [cytoplasm] + L-phenylalanine [cytoplasm] + L-serine [extracellular space]. Y+LAT2 Utilized transport, encoded by HGNC:11064.
- L-phenylalanine [extracellular space] ⇌ L-phenylalanine [cytoplasm]. L-phenylalanine transport via diffusion (extracellular to cytosol), encoded by HGNC:17027 or HGNC:23087 or HGNC:9225.
- sodium(1+) [extracellular space] + L-phenylalanine [cytoplasm] + L-serine [extracellular space] → sodium(1+) [cytoplasm] + L-phenylalanine [extracellular space] + L-serine [cytoplasm]. Y+LAT2 Utilized transport, encoded by HGNC:11064.
- sodium(1+) [extracellular space] + L-phenylalanine [extracellular space] → sodium(1+) [cytoplasm] + L-phenylalanine [cytoplasm]. L-phenylalanine transport in via sodium symport, encoded by HGNC:11047 or HGNC:11057 or HGNC:11060 or HGNC:11061 or HGNC:13447 or HGNC:13448 or (HGNC:13557 and HGNC:27960) or HGNC:14679 or (HGNC:27960 and HGNC:29437).
- sodium(1+) [extracellular space] + L-phenylalanine [cytoplasm] + L-tryptophan [extracellular space] → sodium(1+) [cytoplasm] + L-phenylalanine [extracellular space] + L-tryptophan [cytoplasm]. Y+LAT2 Utilized transport, encoded by HGNC:11064.
- sodium(1+) [extracellular space] + L-phenylalanine [extracellular space] + L-tryptophan [cytoplasm] → sodium(1+) [cytoplasm] + L-phenylalanine [cytoplasm] + L-tryptophan [extracellular space]. Y+LAT2 Utilized transport, encoded by HGNC:11064.
- sodium(1+) [extracellular space] + L-phenylalanine [cytoplasm] + L-tyrosine [extracellular space] → sodium(1+) [cytoplasm] + L-phenylalanine [extracellular space] + L-tyrosine [cytoplasm]. Y+LAT2 Utilized transport, encoded by HGNC:11064.
- sodium(1+) [extracellular space] + L-phenylalanine [extracellular space] + L-tyrosine [cytoplasm] → sodium(1+) [cytoplasm] + L-phenylalanine [cytoplasm] + L-tyrosine [extracellular space]. Y+LAT2 Utilized transport, encoded by HGNC:11064.
- sodium(1+) [extracellular space] + L-phenylalanine [cytoplasm] + L-proline [extracellular space] → sodium(1+) [cytoplasm] + L-phenylalanine [extracellular space] + L-proline [cytoplasm]. Y+LAT2 Utilized transport, encoded by HGNC:11064.
- sodium(1+) [extracellular space] + L-phenylalanine [extracellular space] + L-proline [cytoplasm] → sodium(1+) [cytoplasm] + L-phenylalanine [cytoplasm] + L-proline [extracellular space]. Y+LAT2 Utilized transport, encoded by HGNC:11064.
- sodium(1+) [extracellular space] + L-phenylalanine [cytoplasm] + L-valine [extracellular space] → sodium(1+) [cytoplasm] + L-phenylalanine [extracellular space] + L-valine [cytoplasm]. Y+LAT2 Utilized transport, encoded by HGNC:11064.
- sodium(1+) [extracellular space] + L-phenylalanine [extracellular space] + L-valine [cytoplasm] → sodium(1+) [cytoplasm] + L-phenylalanine [cytoplasm] + L-valine [extracellular space]. Y+LAT2 Utilized transport, encoded by HGNC:11064.
- sodium(1+) [extracellular space] + L-phenylalanine [cytoplasm] + L-threonine [extracellular space] → sodium(1+) [cytoplasm] + L-phenylalanine [extracellular space] + L-threonine [cytoplasm]. Y+LAT2 Utilized transport, encoded by HGNC:11064.
- sodium(1+) [extracellular space] + L-phenylalanine [extracellular space] + L-threonine [cytoplasm] → sodium(1+) [cytoplasm] + L-phenylalanine [cytoplasm] + L-threonine [extracellular space]. Y+LAT2 Utilized transport, encoded by HGNC:11064.
- sodium(1+) [extracellular space] + L-threonine [extracellular space] → sodium(1+) [cytoplasm] + L-threonine [cytoplasm]. L-threonine  via sodium symport, encoded by HGNC:11047 or HGNC:13447 or HGNC:13448 or (HGNC:13557 and HGNC:27960) or (HGNC:27960 and HGNC:29437).
- L-methionine [extracellular space] + sodium(1+) [extracellular space] + L-threonine [cytoplasm] → L-methionine [cytoplasm] + sodium(1+) [cytoplasm] + L-threonine [extracellular space]. Y+LAT2 Utilized transport, encoded by HGNC:11064.
- L-methionine [cytoplasm] + sodium(1+) [extracellular space] + L-valine [extracellular space] → L-methionine [extracellular space] + sodium(1+) [cytoplasm] + L-valine [cytoplasm]. Y+LAT2 Utilized transport, encoded by HGNC:11064.
- L-methionine [extracellular space] + sodium(1+) [extracellular space] + L-proline [cytoplasm] → L-methionine [cytoplasm] + sodium(1+) [cytoplasm] + L-proline [extracellular space]. Y+LAT2 Utilized transport, encoded by HGNC:11064.
- L-methionine [cytoplasm] + sodium(1+) [extracellular space] + L-threonine [extracellular space] → L-methionine [extracellular space] + sodium(1+) [cytoplasm] + L-threonine [cytoplasm]. Y+LAT2 Utilized transport, encoded by HGNC:11064.
- L-methionine [extracellular space] + sodium(1+) [extracellular space] + L-valine [cytoplasm] → L-methionine [cytoplasm] + sodium(1+) [cytoplasm] + L-valine [extracellular space]. Y+LAT2 Utilized transport, encoded by HGNC:11064.
- sodium(1+) [extracellular space] + L-serine [cytoplasm] + L-valine [extracellular space] → sodium(1+) [cytoplasm] + L-serine [extracellular space] + L-valine [cytoplasm]. Y+LAT2 Utilized transport, encoded by HGNC:11064.
- sodium(1+) [extracellular space] + L-serine [extracellular space] + L-tyrosine [cytoplasm] → sodium(1+) [cytoplasm] + L-serine [cytoplasm] + L-tyrosine [extracellular space]. Y+LAT2 Utilized transport, encoded by HGNC:11064.
- sodium(1+) [extracellular space] + L-serine [cytoplasm] + L-tyrosine [extracellular space] → sodium(1+) [cytoplasm] + L-serine [extracellular space] + L-tyrosine [cytoplasm]. Y+LAT2 Utilized transport, encoded by HGNC:11064.
- sodium(1+) [extracellular space] + L-serine [extracellular space] + L-valine [cytoplasm] → sodium(1+) [cytoplasm] + L-serine [cytoplasm] + L-valine [extracellular space]. Y+LAT2 Utilized transport, encoded by HGNC:11064.
- sodium(1+) [extracellular space] + L-tryptophan [cytoplasm] + L-valine [extracellular space] → sodium(1+) [cytoplasm] + L-tryptophan [extracellular space] + L-valine [cytoplasm]. Y+LAT2 Utilized transport, encoded by HGNC:11064.
- L-tryptophan [extracellular space] ⇌ L-tryptophan [cytoplasm]. L-tryptophan transport, encoded by HGNC:17027 or HGNC:19660.
- sodium(1+) [extracellular space] + L-tryptophan [cytoplasm] + L-tyrosine [extracellular space] → sodium(1+) [cytoplasm] + L-tryptophan [extracellular space] + L-tyrosine [cytoplasm]. Y+LAT2 Utilized transport, encoded by HGNC:11064.
- sodium(1+) [extracellular space] + L-tryptophan [extracellular space] + L-tyrosine [cytoplasm] → sodium(1+) [cytoplasm] + L-tryptophan [cytoplasm] + L-tyrosine [extracellular space]. Y+LAT2 Utilized transport, encoded by HGNC:11064.
- sodium(1+) [extracellular space] + L-proline [extracellular space] + L-tryptophan [cytoplasm] → sodium(1+) [cytoplasm] + L-proline [cytoplasm] + L-tryptophan [extracellular space]. Y+LAT2 Utilized transport, encoded by HGNC:11064.
- sodium(1+) [extracellular space] + L-proline [cytoplasm] + L-tryptophan [extracellular space] → sodium(1+) [cytoplasm] + L-proline [extracellular space] + L-tryptophan [cytoplasm]. Y+LAT2 Utilized transport, encoded by HGNC:11064.
- sodium(1+) [extracellular space] + L-proline [extracellular space] + L-tyrosine [cytoplasm] → sodium(1+) [cytoplasm] + L-proline [cytoplasm] + L-tyrosine [extracellular space]. Y+LAT2 Utilized transport, encoded by HGNC:11064.
- sodium(1+) [extracellular space] + L-proline [cytoplasm] + L-tyrosine [extracellular space] → sodium(1+) [cytoplasm] + L-proline [extracellular space] + L-tyrosine [cytoplasm]. Y+LAT2 Utilized transport, encoded by HGNC:11064.
- sodium(1+) [extracellular space] + L-proline [extracellular space] + L-valine [cytoplasm] → sodium(1+) [cytoplasm] + L-proline [cytoplasm] + L-valine [extracellular space]. Y+LAT2 Utilized transport, encoded by HGNC:11064.
- sodium(1+) [extracellular space] + L-proline [cytoplasm] + L-valine [extracellular space] → sodium(1+) [cytoplasm] + L-proline [extracellular space] + L-valine [cytoplasm]. Y+LAT2 Utilized transport, encoded by HGNC:11064.
- sodium(1+) [extracellular space] + L-proline [extracellular space] + L-threonine [cytoplasm] → sodium(1+) [cytoplasm] + L-proline [cytoplasm] + L-threonine [extracellular space]. Y+LAT2 Utilized transport, encoded by HGNC:11064.
- sodium(1+) [extracellular space] + L-proline [cytoplasm] + L-threonine [extracellular space] → sodium(1+) [cytoplasm] + L-proline [extracellular space] + L-threonine [cytoplasm]. Y+LAT2 Utilized transport, encoded by HGNC:11064.
- L-lysinium(1+) [cytoplasm] + sodium(1+) [extracellular space] + L-proline [extracellular space] → L-lysinium(1+) [extracellular space] + sodium(1+) [cytoplasm] + L-proline [cytoplasm]. Y+LAT2 Utilized transport, encoded by HGNC:11064.
- L-aspartate(1-) [extracellular space] + sodium(1+) [extracellular space] + L-proline [cytoplasm] → L-aspartate(1-) [cytoplasm] + sodium(1+) [cytoplasm] + L-proline [extracellular space]. aspartate intake by system ASCT-1 transporter, encoded by HGNC:10942.
- L-argininium(1+) [cytoplasm] + sodium(1+) [extracellular space] + L-proline [extracellular space] → L-argininium(1+) [extracellular space] + sodium(1+) [cytoplasm] + L-proline [cytoplasm]. Y+LAT2 Utilized transport, encoded by HGNC:11064.
- sodium(1+) [extracellular space] + ornithine [cytoplasm] + L-proline [extracellular space] → sodium(1+) [cytoplasm] + ornithine [extracellular space] + L-proline [cytoplasm]. Y+LAT2 Utilized transport, encoded by HGNC:11064.
- L-histidine [cytoplasm] + sodium(1+) [extracellular space] + L-proline [extracellular space] → L-histidine [extracellular space] + sodium(1+) [cytoplasm] + L-proline [cytoplasm]. Y+LAT2 Utilized transport, encoded by HGNC:11064.
- L-citrulline [cytoplasm] + sodium(1+) [extracellular space] + L-proline [extracellular space] → L-citrulline [extracellular space] + sodium(1+) [cytoplasm] + L-proline [cytoplasm]. Y+LAT2 Utilized transport, encoded by HGNC:11064.
- sodium(1+) [extracellular space] + L-threonine [cytoplasm] + L-tryptophan [extracellular space] → sodium(1+) [cytoplasm] + L-threonine [extracellular space] + L-tryptophan [cytoplasm]. Y+LAT2 Utilized transport, encoded by HGNC:11064.
- sodium(1+) [extracellular space] + L-threonine [extracellular space] + L-tryptophan [cytoplasm] → sodium(1+) [cytoplasm] + L-threonine [cytoplasm] + L-tryptophan [extracellular space]. Y+LAT2 Utilized transport, encoded by HGNC:11064.
- sodium(1+) [extracellular space] + L-threonine [cytoplasm] + L-tyrosine [extracellular space] → sodium(1+) [cytoplasm] + L-threonine [extracellular space] + L-tyrosine [cytoplasm]. Y+LAT2 Utilized transport, encoded by HGNC:11064.
- sodium(1+) [extracellular space] + L-threonine [extracellular space] + L-tyrosine [cytoplasm] → sodium(1+) [cytoplasm] + L-threonine [cytoplasm] + L-tyrosine [extracellular space]. Y+LAT2 Utilized transport, encoded by HGNC:11064.
- sodium(1+) [extracellular space] + L-threonine [cytoplasm] + L-valine [extracellular space] → sodium(1+) [cytoplasm] + L-threonine [extracellular space] + L-valine [cytoplasm]. Y+LAT2 Utilized transport, encoded by HGNC:11064.
- sodium(1+) [extracellular space] + L-threonine [extracellular space] + L-valine [cytoplasm] → sodium(1+) [cytoplasm] + L-threonine [cytoplasm] + L-valine [extracellular space]. Y+LAT2 Utilized transport, encoded by HGNC:11064.
- sodium(1+) [extracellular space] + L-tyrosine [cytoplasm] + L-valine [extracellular space] → sodium(1+) [cytoplasm] + L-tyrosine [extracellular space] + L-valine [cytoplasm]. Y+LAT2 Utilized transport, encoded by HGNC:11064.
- L-tyrosine [extracellular space] ⇌ L-tyrosine [cytoplasm]. L-tyrosine transport, encoded by HGNC:17027.
- sodium(1+) [extracellular space] + L-tyrosine [extracellular space] + L-valine [cytoplasm] → sodium(1+) [cytoplasm] + L-tyrosine [cytoplasm] + L-valine [extracellular space]. Y+LAT2 Utilized transport, encoded by HGNC:11064.
- L-lysinium(1+) [cytoplasm] + sodium(1+) [extracellular space] + L-valine [extracellular space] → L-lysinium(1+) [extracellular space] + sodium(1+) [cytoplasm] + L-valine [cytoplasm]. Y+LAT2 Utilized transport, encoded by HGNC:11064.
- sodium(1+) [extracellular space] + L-tryptophan [extracellular space] + L-valine [cytoplasm] → sodium(1+) [cytoplasm] + L-tryptophan [cytoplasm] + L-valine [extracellular space]. Y+LAT2 Utilized transport, encoded by HGNC:11064.
- L-argininium(1+) [cytoplasm] + sodium(1+) [extracellular space] + L-valine [extracellular space] → L-argininium(1+) [extracellular space] + sodium(1+) [cytoplasm] + L-valine [cytoplasm]. Y+LAT2 Utilized transport, encoded by HGNC:11064.
- sodium(1+) [extracellular space] + ornithine [cytoplasm] + L-valine [extracellular space] → sodium(1+) [cytoplasm] + ornithine [extracellular space] + L-valine [cytoplasm]. Y+LAT2 Utilized transport, encoded by HGNC:11064.
- L-histidine [cytoplasm] + sodium(1+) [extracellular space] + L-valine [extracellular space] → L-histidine [extracellular space] + sodium(1+) [cytoplasm] + L-valine [cytoplasm]. Y+LAT2 Utilized transport, encoded by HGNC:11064.
- L-citrulline [cytoplasm] + sodium(1+) [extracellular space] + L-valine [extracellular space] → L-citrulline [extracellular space] + sodium(1+) [cytoplasm] + L-valine [cytoplasm]. Y+LAT2 Utilized transport, encoded by HGNC:11064.
- L-lysinium(1+) [cytoplasm] + sodium(1+) [extracellular space] + L-tyrosine [extracellular space] → L-lysinium(1+) [extracellular space] + sodium(1+) [cytoplasm] + L-tyrosine [cytoplasm]. Y+LAT2 Utilized transport, encoded by HGNC:11064.
- L-argininium(1+) [cytoplasm] + sodium(1+) [extracellular space] + L-tyrosine [extracellular space] → L-argininium(1+) [extracellular space] + sodium(1+) [cytoplasm] + L-tyrosine [cytoplasm]. Y+LAT2 Utilized transport, encoded by HGNC:11064.
- sodium(1+) [extracellular space] + ornithine [cytoplasm] + L-tyrosine [extracellular space] → sodium(1+) [cytoplasm] + ornithine [extracellular space] + L-tyrosine [cytoplasm]. Y+LAT2 Utilized transport, encoded by HGNC:11064.
- L-histidine [cytoplasm] + sodium(1+) [extracellular space] + L-tyrosine [extracellular space] → L-histidine [extracellular space] + sodium(1+) [cytoplasm] + L-tyrosine [cytoplasm]. Y+LAT2 Utilized transport, encoded by HGNC:11064.
- L-citrulline [cytoplasm] + sodium(1+) [extracellular space] + L-tyrosine [extracellular space] → L-citrulline [extracellular space] + sodium(1+) [cytoplasm] + L-tyrosine [cytoplasm]. Y+LAT2 Utilized transport, encoded by HGNC:11064.
- L-lysinium(1+) [cytoplasm] + sodium(1+) [extracellular space] + L-threonine [extracellular space] → L-lysinium(1+) [extracellular space] + sodium(1+) [cytoplasm] + L-threonine [cytoplasm]. Y+LAT2 Utilized transport, encoded by HGNC:11064.
- L-argininium(1+) [cytoplasm] + sodium(1+) [extracellular space] + L-threonine [extracellular space] → L-argininium(1+) [extracellular space] + sodium(1+) [cytoplasm] + L-threonine [cytoplasm]. Y+LAT2 Utilized transport, encoded by HGNC:11064.
- sodium(1+) [extracellular space] + ornithine [cytoplasm] + L-threonine [extracellular space] → sodium(1+) [cytoplasm] + ornithine [extracellular space] + L-threonine [cytoplasm]. Y+LAT2 Utilized transport, encoded by HGNC:11064.
- L-histidine [cytoplasm] + sodium(1+) [extracellular space] + L-threonine [extracellular space] → L-histidine [extracellular space] + sodium(1+) [cytoplasm] + L-threonine [cytoplasm]. Y+LAT2 Utilized transport, encoded by HGNC:11064.
- L-citrulline [cytoplasm] + sodium(1+) [extracellular space] + L-threonine [extracellular space] → L-citrulline [extracellular space] + sodium(1+) [cytoplasm] + L-threonine [cytoplasm]. Y+LAT2 Utilized transport, encoded by HGNC:11064.
- L-lysinium(1+) [cytoplasm] + sodium(1+) [extracellular space] + L-tryptophan [extracellular space] → L-lysinium(1+) [extracellular space] + sodium(1+) [cytoplasm] + L-tryptophan [cytoplasm]. Y+LAT2 Utilized transport, encoded by HGNC:11064.
- L-argininium(1+) [cytoplasm] + sodium(1+) [extracellular space] + L-tryptophan [extracellular space] → L-argininium(1+) [extracellular space] + sodium(1+) [cytoplasm] + L-tryptophan [cytoplasm]. Y+LAT2 Utilized transport, encoded by HGNC:11064.
- sodium(1+) [extracellular space] + ornithine [cytoplasm] + L-tryptophan [extracellular space] → sodium(1+) [cytoplasm] + ornithine [extracellular space] + L-tryptophan [cytoplasm]. Y+LAT2 Utilized transport, encoded by HGNC:11064.
- L-histidine [cytoplasm] + sodium(1+) [extracellular space] + L-tryptophan [extracellular space] → L-histidine [extracellular space] + sodium(1+) [cytoplasm] + L-tryptophan [cytoplasm]. Y+LAT2 Utilized transport, encoded by HGNC:11064.
- L-citrulline [cytoplasm] + sodium(1+) [extracellular space] + L-tryptophan [extracellular space] → L-citrulline [extracellular space] + sodium(1+) [cytoplasm] + L-tryptophan [cytoplasm]. Y+LAT2 Utilized transport, encoded by HGNC:11064.
- L-argininium(1+) [cytoplasm] + sodium(1+) [extracellular space] + L-serine [extracellular space] → L-argininium(1+) [extracellular space] + sodium(1+) [cytoplasm] + L-serine [cytoplasm]. Y+LAT2 Utilized transport, encoded by HGNC:11064.
- sodium(1+) [extracellular space] + ornithine [cytoplasm] + L-serine [extracellular space] → sodium(1+) [cytoplasm] + ornithine [extracellular space] + L-serine [cytoplasm]. Y+LAT2 Utilized transport, encoded by HGNC:11064.
- L-histidine [cytoplasm] + sodium(1+) [extracellular space] + L-serine [extracellular space] → L-histidine [extracellular space] + sodium(1+) [cytoplasm] + L-serine [cytoplasm]. Y+LAT2 Utilized transport, encoded by HGNC:11064.
- L-citrulline [cytoplasm] + sodium(1+) [extracellular space] + L-serine [extracellular space] → L-citrulline [extracellular space] + sodium(1+) [cytoplasm] + L-serine [cytoplasm]. Y+LAT2 Utilized transport, encoded by HGNC:11064.
- L-lysinium(1+) [cytoplasm] + L-methionine [extracellular space] + sodium(1+) [extracellular space] → L-lysinium(1+) [extracellular space] + L-methionine [cytoplasm] + sodium(1+) [cytoplasm]. Y+LAT2 Utilized transport, encoded by HGNC:11064.
- L-argininium(1+) [cytoplasm] + L-methionine [extracellular space] + sodium(1+) [extracellular space] → L-argininium(1+) [extracellular space] + L-methionine [cytoplasm] + sodium(1+) [cytoplasm]. Y+LAT2 Utilized transport, encoded by HGNC:11064.
- L-methionine [extracellular space] + sodium(1+) [extracellular space] + ornithine [cytoplasm] → L-methionine [cytoplasm] + sodium(1+) [cytoplasm] + ornithine [extracellular space]. Y+LAT2 Utilized transport, encoded by HGNC:11064.
- L-histidine [cytoplasm] + L-methionine [extracellular space] + sodium(1+) [extracellular space] → L-histidine [extracellular space] + L-methionine [cytoplasm] + sodium(1+) [cytoplasm]. Y+LAT2 Utilized transport, encoded by HGNC:11064.
- L-citrulline [cytoplasm] + L-methionine [extracellular space] + sodium(1+) [extracellular space] → L-citrulline [extracellular space] + L-methionine [cytoplasm] + sodium(1+) [cytoplasm]. Y+LAT2 Utilized transport, encoded by HGNC:11064.
- L-lysinium(1+) [cytoplasm] + sodium(1+) [extracellular space] + L-phenylalanine [extracellular space] → L-lysinium(1+) [extracellular space] + sodium(1+) [cytoplasm] + L-phenylalanine [cytoplasm]. Y+LAT2 Utilized transport, encoded by HGNC:11064.
- L-argininium(1+) [cytoplasm] + sodium(1+) [extracellular space] + L-phenylalanine [extracellular space] → L-argininium(1+) [extracellular space] + sodium(1+) [cytoplasm] + L-phenylalanine [cytoplasm]. Y+LAT2 Utilized transport, encoded by HGNC:11064.
- sodium(1+) [extracellular space] + ornithine [cytoplasm] + L-phenylalanine [extracellular space] → sodium(1+) [cytoplasm] + ornithine [extracellular space] + L-phenylalanine [cytoplasm]. Y+LAT2 Utilized transport, encoded by HGNC:11064.
- L-histidine [cytoplasm] + sodium(1+) [extracellular space] + L-phenylalanine [extracellular space] → L-histidine [extracellular space] + sodium(1+) [cytoplasm] + L-phenylalanine [cytoplasm]. Y+LAT2 Utilized transport, encoded by HGNC:11064.
- L-citrulline [cytoplasm] + sodium(1+) [extracellular space] + L-phenylalanine [extracellular space] → L-citrulline [extracellular space] + sodium(1+) [cytoplasm] + L-phenylalanine [cytoplasm]. Y+LAT2 Utilized transport, encoded by HGNC:11064.
- L-homoserine [extracellular space] + L-lysinium(1+) [cytoplasm] + sodium(1+) [extracellular space] → L-homoserine [cytoplasm] + L-lysinium(1+) [extracellular space] + sodium(1+) [cytoplasm]. Y+LAT2 Utilized transport, encoded by HGNC:11064.
- L-argininium(1+) [cytoplasm] + L-homoserine [extracellular space] + sodium(1+) [extracellular space] → L-argininium(1+) [extracellular space] + L-homoserine [cytoplasm] + sodium(1+) [cytoplasm]. Y+LAT2 Utilized transport, encoded by HGNC:11064.
- L-homoserine [extracellular space] + sodium(1+) [extracellular space] + ornithine [cytoplasm] → L-homoserine [cytoplasm] + sodium(1+) [cytoplasm] + ornithine [extracellular space]. Y+LAT2 Utilized transport, encoded by HGNC:11064.
- L-histidine [cytoplasm] + L-homoserine [extracellular space] + sodium(1+) [extracellular space] → L-histidine [extracellular space] + L-homoserine [cytoplasm] + sodium(1+) [cytoplasm]. Y+LAT2 Utilized transport, encoded by HGNC:11064.
- L-citrulline [cytoplasm] + L-homoserine [extracellular space] + sodium(1+) [extracellular space] → L-citrulline [extracellular space] + L-homoserine [cytoplasm] + sodium(1+) [cytoplasm]. Y+LAT2 Utilized transport, encoded by HGNC:11064.
- L-leucine [extracellular space] + L-lysinium(1+) [cytoplasm] + sodium(1+) [extracellular space] → L-leucine [cytoplasm] + L-lysinium(1+) [extracellular space] + sodium(1+) [cytoplasm]. Y+LAT2 Utilized transport, encoded by HGNC:11064.
- L-argininium(1+) [cytoplasm] + L-leucine [extracellular space] + sodium(1+) [extracellular space] → L-argininium(1+) [extracellular space] + L-leucine [cytoplasm] + sodium(1+) [cytoplasm]. Y+LAT2 Utilized transport, encoded by HGNC:11064.
- L-leucine [extracellular space] + sodium(1+) [extracellular space] + ornithine [cytoplasm] → L-leucine [cytoplasm] + sodium(1+) [cytoplasm] + ornithine [extracellular space]. Y+LAT2 Utilized transport, encoded by HGNC:11064.
- L-histidine [cytoplasm] + L-leucine [extracellular space] + sodium(1+) [extracellular space] → L-histidine [extracellular space] + L-leucine [cytoplasm] + sodium(1+) [cytoplasm]. Y+LAT2 Utilized transport, encoded by HGNC:11064.
- L-citrulline [cytoplasm] + L-leucine [extracellular space] + sodium(1+) [extracellular space] → L-citrulline [extracellular space] + L-leucine [cytoplasm] + sodium(1+) [cytoplasm]. Y+LAT2 Utilized transport, encoded by HGNC:11064.
- L-alanine [extracellular space] + sodium(1+) [extracellular space] + ornithine [cytoplasm] → L-alanine [cytoplasm] + sodium(1+) [cytoplasm] + ornithine [extracellular space]. Y+LAT2 Utilized transport, encoded by HGNC:11064.
- L-glutamine [extracellular space] + sodium(1+) [extracellular space] + ornithine [cytoplasm] → L-glutamine [cytoplasm] + sodium(1+) [cytoplasm] + ornithine [extracellular space]. Y+LAT2 Utilized transport, encoded by HGNC:11064.
- L-cysteine [extracellular space] + sodium(1+) [extracellular space] + ornithine [cytoplasm] → L-cysteine [cytoplasm] + sodium(1+) [cytoplasm] + ornithine [extracellular space]. Y+LAT2 Utilized transport, encoded by HGNC:11064.
- L-asparagine [extracellular space] + sodium(1+) [extracellular space] + ornithine [cytoplasm] → L-asparagine [cytoplasm] + sodium(1+) [cytoplasm] + ornithine [extracellular space]. Y+LAT2 Utilized transport, encoded by HGNC:11064.
- glycine [extracellular space] + L-histidine [cytoplasm] + sodium(1+) [extracellular space] → glycine [cytoplasm] + L-histidine [extracellular space] + sodium(1+) [cytoplasm]. Y+LAT2 Utilized transport, encoded by HGNC:11064.
- L-alanine [extracellular space] + L-histidine [cytoplasm] + sodium(1+) [extracellular space] → L-alanine [cytoplasm] + L-histidine [extracellular space] + sodium(1+) [cytoplasm]. Y+LAT2 Utilized transport, encoded by HGNC:11064.
- L-glutamine [extracellular space] + L-histidine [cytoplasm] + sodium(1+) [extracellular space] → L-glutamine [cytoplasm] + L-histidine [extracellular space] + sodium(1+) [cytoplasm]. Y+LAT2 Utilized transport, encoded by HGNC:11064.
- L-cysteine [extracellular space] + L-histidine [cytoplasm] + sodium(1+) [extracellular space] → L-cysteine [cytoplasm] + L-histidine [extracellular space] + sodium(1+) [cytoplasm]. Y+LAT2 Utilized transport, encoded by HGNC:11064.
- L-asparagine [extracellular space] + L-histidine [cytoplasm] + sodium(1+) [extracellular space] → L-asparagine [cytoplasm] + L-histidine [extracellular space] + sodium(1+) [cytoplasm]. Y+LAT2 Utilized transport, encoded by HGNC:11064.
- L-alanine [extracellular space] + L-lysinium(1+) [cytoplasm] + sodium(1+) [extracellular space] → L-alanine [cytoplasm] + L-lysinium(1+) [extracellular space] + sodium(1+) [cytoplasm]. Y+LAT2 Utilized transport, encoded by HGNC:11064.
- L-glutamine [extracellular space] + L-lysinium(1+) [cytoplasm] + sodium(1+) [extracellular space] → L-glutamine [cytoplasm] + L-lysinium(1+) [extracellular space] + sodium(1+) [cytoplasm]. Y+LAT2 Utilized transport, encoded by HGNC:11064.
- L-asparagine [extracellular space] + L-lysinium(1+) [cytoplasm] + sodium(1+) [extracellular space] → L-asparagine [cytoplasm] + L-lysinium(1+) [extracellular space] + sodium(1+) [cytoplasm]. Y+LAT2 Utilized transport, encoded by HGNC:11064.
- L-citrulline [cytoplasm] + glycine [extracellular space] + sodium(1+) [extracellular space] → L-citrulline [extracellular space] + glycine [cytoplasm] + sodium(1+) [cytoplasm]. Y+LAT2 Utilized transport, encoded by HGNC:11064.
- L-argininium(1+) [cytoplasm] + L-asparagine [extracellular space] + sodium(1+) [extracellular space] → L-argininium(1+) [extracellular space] + L-asparagine [cytoplasm] + sodium(1+) [cytoplasm]. Y+LAT2 Utilized transport, encoded by HGNC:11064.
- L-asparagine [extracellular space] + L-citrulline [cytoplasm] + sodium(1+) [extracellular space] → L-asparagine [cytoplasm] + L-citrulline [extracellular space] + sodium(1+) [cytoplasm]. Y+LAT2 Utilized transport, encoded by HGNC:11064.
- L-alanine [extracellular space] + L-argininium(1+) [cytoplasm] + sodium(1+) [extracellular space] → L-alanine [cytoplasm] + L-argininium(1+) [extracellular space] + sodium(1+) [cytoplasm]. Y+LAT2 Utilized transport, encoded by HGNC:11064.
- L-argininium(1+) [cytoplasm] + L-glutamine [extracellular space] + sodium(1+) [extracellular space] → L-argininium(1+) [extracellular space] + L-glutamine [cytoplasm] + sodium(1+) [cytoplasm]. Y+LAT2 Utilized transport, encoded by HGNC:11064.
- L-argininium(1+) [cytoplasm] + L-cysteine [extracellular space] + sodium(1+) [extracellular space] → L-argininium(1+) [extracellular space] + L-cysteine [cytoplasm] + sodium(1+) [cytoplasm]. Y+LAT2 Utilized transport, encoded by HGNC:11064.
- L-citrulline [cytoplasm] + L-cysteine [extracellular space] + sodium(1+) [extracellular space] → L-citrulline [extracellular space] + L-cysteine [cytoplasm] + sodium(1+) [cytoplasm]. Y+LAT2 Utilized transport, encoded by HGNC:11064.
- L-citrulline [cytoplasm] + L-glutamine [extracellular space] + sodium(1+) [extracellular space] → L-citrulline [extracellular space] + L-glutamine [cytoplasm] + sodium(1+) [cytoplasm]. Y+LAT2 Utilized transport, encoded by HGNC:11064.
- L-alanine [extracellular space] + L-citrulline [cytoplasm] + sodium(1+) [extracellular space] → L-alanine [cytoplasm] + L-citrulline [extracellular space] + sodium(1+) [cytoplasm]. Y+LAT2 Utilized transport, encoded by HGNC:11064.
- trans-4-hydroxy-L-proline [cytoplasm] + L-alanine [extracellular space] + sodium(1+) [extracellular space] → trans-4-hydroxy-L-proline [extracellular space] + L-alanine [cytoplasm] + sodium(1+) [cytoplasm]. exit of hydroxy-prloine across the basolateral surface of enterocytes, encoded by HGNC:10942.
- trans-4-hydroxy-L-proline [extracellular space] + chloride [extracellular space] + 2 sodium(1+) [extracellular space] → trans-4-hydroxy-L-proline [cytoplasm] + chloride [cytoplasm] + 2 sodium(1+) [cytoplasm]. transport of L-OH-Proline by the apical IMINO amino acid transporters in kidney and intestine, encoded by HGNC:29437 and HGNC:30927.
- trans-4-hydroxy-L-proline [extracellular space] ⇌ trans-4-hydroxy-L-proline [mitochondrion]. Transport of trans-4-hydroxy-L-proline, no gene assigned.
- H2O + cholesterol ester → fatty acid anion + cholesterol + H+ in the extracellular space. hydrolysis of cholesterol ester by cholesterol esterase (EC 3.1.1.13), encoded by HGNC:6617.
- fatty acid anion [extracellular space] ⇌ fatty acid anion [cytoplasm]. RTOTAL transport, no gene assigned.
- 1-methylnicotinamide [cytoplasm] + ATP(4-) [cytoplasm] + H2O [cytoplasm] → 1-methylnicotinamide [extracellular space] + ADP(3-) [cytoplasm] + H+ [cytoplasm] + phosphate [cytoplasm]. N1-Methylnicotinamide transport, no gene assigned.
- 2-methylcitrate(3-) [cytoplasm] ⇌ 2-methylcitrate(3-) [extracellular space]. 2-methylcitrate transport via diffusion, no gene assigned.
- 3,4-dihydroxyphenylethyleneglycol [cytoplasm] ⇌ 3,4-dihydroxyphenylethyleneglycol [extracellular space]. 3,4-Dihydroxyphenylethyleneglycol transport (diffusion), no gene assigned.
- L-dopa [extracellular space] ⇌ L-dopa [cytoplasm]. 3,4-Dihydroxy-L-phenylalanine transport, encoded by HGNC:17027.
- (S)-3-aminoisobutyric acid [cytoplasm] → (S)-3-aminoisobutyric acid [extracellular space]. 3-amino-isobutyrate transport, no gene assigned.
- 1-methyl-4-imidazoleacetic acid [cytoplasm] ⇌ 1-methyl-4-imidazoleacetic acid [extracellular space]. 3MLDA extracellular transport via diffusion, no gene assigned.